One subsystem of KBase model GCF_000009985.1, a genome-scale metabolic model of Paramagnetospirillum magneticum AMB-1: 7 reactions and 20 genes.
The model file names no subsystems; reactions are grouped by the subsystem or pathway that their identifiers have in BiGG, VMH, KEGG or MetaCyc, so a group may be only a fragment of its pathway.

- NAD + (S)-3-Hydroxybutyryl-CoA ⇌ NADH + H+ + Acetoacetyl-CoA in the cytosol. (S)-3-Hydroxybutanoyl-CoA:NAD+ oxidoreductase (EC 1.1.1.211, 1.1.1.35), encoded by AMB_RS15050 and AMB_RS18130 and AMB_RS13065. KEGG R01975.
- 2 Acetyl-CoA ⇌ CoA + Acetoacetyl-CoA in the cytosol. Acetyl-CoA:acetyl-CoA C-acetyltransferase (EC 2.3.1.9), encoded by AMB_RS18210 or (AMB_RS13850 and AMB_RS15045 and AMB_RS13060 and AMB_RS04295). KEGG R00238.
- NADH + H+ + (2E)-Octenoyl-CoA → NAD + Octanoyl-CoA in the cytosol. acyl-CoA dehydrogenase (octanoyl-CoA), encoded by AMB_RS18215 and AMB_RS03480 and AMB_RS13080.
- NADH + H+ + (2E)-Tetradecenoyl-CoA → NAD + Myristoyl-CoA in the cytosol. acyl-CoA dehydrogenase (tetradecanoyl-CoA), encoded by AMB_RS18215 and AMB_RS03480 and AMB_RS13080.
- (S)-3-Hydroxybutyryl-CoA ⇌ (R)-3-Hydroxybutanoyl-CoA in the cytosol. (S)-3-Hydroxybutanoyl-CoA 3-epimerase (EC 5.1.2.3), encoded by AMB_RS15050. KEGG R03276.
- (S)-3-Hydroxybutyryl-CoA ⇌ H2O + Crotonyl-CoA in the cytosol. (S)-3-Hydroxybutanoyl-CoA hydro-lyase (EC 4.2.1.-, 4.2.1.17, 4.2.1.55), encoded by AMB_RS00905 and AMB_RS13040 and AMB_RS11335 and AMB_RS10830 and AMB_RS13030 and AMB_RS04340 and AMB_RS15050 and AMB_RS06685 and AMB_RS20905 and AMB_RS10825. KEGG R03026.
- Crotonyl-CoA + FADH2 → FAD + H+ + Butyryl-CoA in the cytosol. Butanoyl-CoA:oxygen 2-oxidoreductase (EC 1.3.3.6, 1.3.8.1, 1.3.99.-), encoded by AMB_RS03480. KEGG R01175.

Subsystem: Fatty Acid Degradation